# De Novo Triacylglycerol Biosynthesis TG(i-21:0/15:0/i-24:0) (SMP0107639, PW108680)

Organism: Rattus norvegicus
Category: Metabolite Pathway / Metabolic

## Summary
A triglyceride (TG, triacylglycerol, TAG, or triacylglyceride) is an ester derived from glycerol and three fatty acids. Triglycerides are the main constituents of body fat in humans and other animals, as well as vegetable fat. They are also present in the blood to enable the bidirectional transference of adipose fat and blood glucose from the liver, and are a major component of human skin oils (Wikipedia). De novo biosynthesis of triglycerides is also known as the phosphatidic acid pathway, and it is mainly associated with the liver and adipose tissue. All membrane-localized enzymes are coloured dark green in the image. First, dihydroxyacetone phosphate (or glycerone phosphate) from glycolysis is used by the cytosolic enzyme glycerol-3-phosphate dehydrogenase [NAD(+)] to synthesize sn-glycerol 3-phosphate. Second, the mitochondrial outer membrane enzyme glycerol-3-phosphate acyltransferase esterifies an acyl-group to the sn-1 position of sn-glycerol 3-phosphate to form 1-acyl-sn-glycerol 3-phosphate (lysophosphatidic acid or LPA). The next three steps are localized to the endoplasmic reticulum membrane. The enzyme 1-acyl-sn-glycerol-3-phosphate acyltransferase converts LPA into phosphatidic acid (1,2-diacyl-sn-glycerol 3-phosphate) by esterifying an acyl-group to the sn-2 position of the glycerol backbone. Next, magnesium-dependent phosphatidate phosphatase catalyzes the conversion of phosphatidic acid into diacylglycerol. Last, the enzyme diacylglycerol O-acyltransferase synthesizes triacylglycerol from diacylglycerol and a fatty acyl-CoA.

## Proteins
Glycerol-3-phosphate dehydrogenase [NAD(+)] (Gpd1l, D3ZAP9); Glycerol-3-phosphate acyltransferase 2, mitochondrial (Gpat2, D3ZI76); 1-acylglycerol-3-phosphate O-acyltransferase 1; Lipin 2; Diacylglycerol O-acyltransferase 1 (Dgat1, Q9ERM3)

## Metabolites
Coenzyme A; DG(i-21:0/15:0/0:0); Dihydroxyacetone phosphate; Glycerol 3-phosphate; Hydrogen Ion; Isoheneicosanoyl-CoA; Isotetracosanoyl-CoA; LPA(i-21:0/0:0); NAD; NADH; PA(i-21:0/15:0); Pentadecanoyl-CoA; Phosphate; TG(i-21:0/15:0/i-24:0); Water

## Reactions and transport
1. NADH + Dihydroxyacetone phosphate + Hydrogen Ion => NAD + Glycerol 3-phosphate; catalysed by Glycerol-3-phosphate dehydrogenase [NAD(+)], cytoplasmic (Gpd1l)
2. Isoheneicosanoyl-CoA + Glycerol 3-phosphate => Coenzyme A + LPA(i-21:0/0:0); catalysed by Glycerol-3-phosphate acyltransferase 2, mitochondrial (Gpat2)
3. Transport: LPA(i-21:0/0:0) [Mitochondrial Outer Membrane] => LPA(i-21:0/0:0) [Endoplasmic Reticulum Membrane]
4. LPA(i-21:0/0:0) + Pentadecanoyl-CoA => Coenzyme A + PA(i-21:0/15:0); catalysed by 1-acylglycerol-3-phosphate O-acyltransferase 1
5. Water + PA(i-21:0/15:0) => DG(i-21:0/15:0/0:0) + Phosphate; catalysed by Lipin 2
6. Isotetracosanoyl-CoA + DG(i-21:0/15:0/0:0) => Coenzyme A + TG(i-21:0/15:0/i-24:0); catalysed by Diacylglycerol O-acyltransferase (Dgat1)

## Linked pathways
Glycolysis via Dihydroxyacetone phosphate

## References
PMID 15057822, PMID 22673903